AGORA2 Streptococcus mutans TCI 152: Glutamate metabolism
Organism: Streptococcus mutans TCI 152
6 reactions and 11 genes.

1. D-Glutamate hydro-lyase (cyclizing) (GLUHL)
   D-Glutamate <-> 5-Oxo-D-proline + H2O  (cytosol)
   Genes: K7K_RS0103420 or pheA [WP_002264791.1]

2. glutamate racemase (GLUR), EC 5.1.1.3
   D-Glutamate <-> L-glutamate  (cytosol)
   Genes: (racE [WP_002264058.1] or K7K_RS0107530) or WP_019805074.1
   MetaNetX MNXR31606

3. ATP:L-glutamate 1-phosphotransferase (G1PT)
   ATP + L-glutamate + H+ <-> ADP + L-Glutamyl 1-phosphate  (cytosol)
   Genes: WP_002262488.1 or K7K_RS0101525

4. Glutamine Synthetase (GLNS), EC 6.3.1.2
   ATP + L-glutamate + Ammonium -> ADP + L-glutamine + H+ + phosphate  (cytosol)
   Genes: K7K_RS0101540
   Rhea 16172; KEGG R00253; MetaNetX MNXR100024

5. L-Glutamate:NADP+ oxidoreductase (transaminating) (GLUOX), EC 1.4.1.13
   2 L-glutamate + NADP+ <-> 2-Oxoglutarate + L-glutamine + H+ + NADPH  (cytosol)
   Genes: unknown gene and (K7K_RS0101545 or K7K_RS0101550)
   MetaNetX MNXR31609

6. glutamate dehydrogenase (NADP) (GLUDy), EC 1.4.1.4
   L-glutamate + H2O + NADP+ <-> 2-Oxoglutarate + H+ + NADPH + Ammonium  (cytosol)
   Genes: K7K_RS0103975
   MetaNetX MNXR82980

Genes: WP_002262488.1, K7K_RS0101525, K7K_RS0101540, K7K_RS0103975, K7K_RS0103420, pheA, K7K_RS0101545, K7K_RS0101550, racE, K7K_RS0107530, WP_019805074.1